Transport in an organism or community that the file does not name (part 3 of 4)
Subsystem of constrainedNodule (diCenzo-Lab/011_2023_Soybean_FBA), a genome-scale metabolic model of an organism or community that the file does not name. It holds 680 reactions and 10 genes.
The model file names no subsystems; reactions are grouped by the subsystem or pathway that their identifiers have in BiGG, VMH, KEGG or MetaCyc, so a group may be only a fragment of its pathway.

350. EXCT_for_MNXM303[e]
   0.25 Nodule_ATP [cytosol] + Nodule_MNXM303 [cytosol] -> Bacteroid_MNXM303 [extracellular space] + 0.25 Nodule_ADP [cytosol] + 0.25 Nodule_MNXM1 [cytosol] + 0.25 Nodule_MNXM9 [cytosol]

351. Bacteroid_ETOHt
   Bacteroid_MNXM303 [extracellular space] <-> Bacteroid_etoh [cytosol]

352. EXCT_rev_MNXM303[e]
   Bacteroid_MNXM303 [extracellular space] + 0.25 Nodule_ATP [cytosol] -> 0.25 Nodule_ADP [cytosol] + 0.25 Nodule_MNXM1 [cytosol] + Nodule_MNXM303 [cytosol] + 0.25 Nodule_MNXM9 [cytosol]

353. EXCT_for_MNXM56[e]
   0.25 Nodule_ATP [cytosol] + Nodule_MNXM56 [cytosol] -> Bacteroid_MNXM56 [extracellular space] + 0.25 Nodule_ADP [cytosol] + 0.25 Nodule_MNXM1 [cytosol] + 0.25 Nodule_MNXM9 [cytosol]

354. EXCT_rev_MNXM56[e]
   Bacteroid_MNXM56 [extracellular space] + 0.25 Nodule_ATP [cytosol] -> 0.25 Nodule_ADP [cytosol] + 0.25 Nodule_MNXM1 [cytosol] + Nodule_MNXM56 [cytosol] + 0.25 Nodule_MNXM9 [cytosol]

355. EXCT_for_MNXM111[e]
   0.25 Nodule_ATP [cytosol] + Nodule_MNXM111 [cytosol] -> Bacteroid_MNXM111 [extracellular space] + 0.25 Nodule_ADP [cytosol] + 0.25 Nodule_MNXM1 [cytosol] + 0.25 Nodule_MNXM9 [cytosol]

356. Bacteroid_FE2t
   Bacteroid_MNXM111 [extracellular space] -> Bacteroid_fe2 [cytosol]
   Genes: Bacteroid_blr3904

357. EXCT_rev_MNXM111[e]
   Bacteroid_MNXM111 [extracellular space] + 0.25 Nodule_ATP [cytosol] -> 0.25 Nodule_ADP [cytosol] + Nodule_MNXM111 [cytosol] + 0.25 Nodule_MNXM1 [cytosol] + 0.25 Nodule_MNXM9 [cytosol]

358. EXCT_for_MNXM40586[e]
   0.25 Nodule_ATP [cytosol] + Nodule_MNXM40586 [cytosol] -> Bacteroid_MNXM40586 [extracellular space] + 0.25 Nodule_ADP [cytosol] + 0.25 Nodule_MNXM1 [cytosol] + 0.25 Nodule_MNXM9 [cytosol]

359. EXCT_rev_MNXM40586[e]
   Bacteroid_MNXM40586 [extracellular space] + 0.25 Nodule_ATP [cytosol] -> 0.25 Nodule_ADP [cytosol] + 0.25 Nodule_MNXM1 [cytosol] + Nodule_MNXM40586 [cytosol] + 0.25 Nodule_MNXM9 [cytosol]

360. EXCT_for_MNXM93[e]
   0.25 Nodule_ATP [cytosol] + Nodule_MNXM93 [cytosol] -> Bacteroid_MNXM93 [extracellular space] + 0.25 Nodule_ADP [cytosol] + 0.25 Nodule_MNXM1 [cytosol] + 0.25 Nodule_MNXM9 [cytosol]

361. EXCT_rev_MNXM93[e]
   Bacteroid_MNXM93 [extracellular space] + 0.25 Nodule_ATP [cytosol] -> 0.25 Nodule_ADP [cytosol] + 0.25 Nodule_MNXM1 [cytosol] + Nodule_MNXM93 [cytosol] + 0.25 Nodule_MNXM9 [cytosol]

362. EXCT_for_MNXM390[e]
   0.25 Nodule_ATP [cytosol] + Nodule_MNXM390 [cytosol] -> Bacteroid_MNXM390 [extracellular space] + 0.25 Nodule_ADP [cytosol] + 0.25 Nodule_MNXM1 [cytosol] + 0.25 Nodule_MNXM9 [cytosol]

363. EXCT_rev_MNXM390[e]
   Bacteroid_MNXM390 [extracellular space] + 0.25 Nodule_ATP [cytosol] -> 0.25 Nodule_ADP [cytosol] + 0.25 Nodule_MNXM1 [cytosol] + Nodule_MNXM390 [cytosol] + 0.25 Nodule_MNXM9 [cytosol]

364. Nodule_R_LYS_ORNITHINE_mc
   Nodule_MNXM78 [mitochondrion] + Nodule_MNXM89689 [cytosol] <-> Nodule_MNXM78 [cytosol] + Nodule_MNXM89689 [mitochondrion]

365. EXCT_for_MNXM78[e]
   0.25 Nodule_ATP [cytosol] + Nodule_MNXM78 [cytosol] -> Bacteroid_MNXM78 [extracellular space] + 0.25 Nodule_ADP [cytosol] + 0.25 Nodule_MNXM1 [cytosol] + 0.25 Nodule_MNXM9 [cytosol]

366. EXCT_rev_MNXM78[e]
   Bacteroid_MNXM78 [extracellular space] + 0.25 Nodule_ATP [cytosol] -> 0.25 Nodule_ADP [cytosol] + 0.25 Nodule_MNXM1 [cytosol] + Nodule_MNXM78 [cytosol] + 0.25 Nodule_MNXM9 [cytosol]

367. EXCT_for_MNXM134[e]
   0.25 Nodule_ATP [cytosol] + Nodule_MNXM134 [cytosol] -> Bacteroid_MNXM134 [extracellular space] + 0.25 Nodule_ADP [cytosol] + 0.25 Nodule_MNXM1 [cytosol] + 0.25 Nodule_MNXM9 [cytosol]

368. EXCT_rev_MNXM134[e]
   Bacteroid_MNXM134 [extracellular space] + 0.25 Nodule_ATP [cytosol] -> 0.25 Nodule_ADP [cytosol] + Nodule_MNXM134 [cytosol] + 0.25 Nodule_MNXM1 [cytosol] + 0.25 Nodule_MNXM9 [cytosol]

369. EXCT_for_MNXM89689[e]
   0.25 Nodule_ATP [cytosol] + Nodule_MNXM89689 [cytosol] -> Bacteroid_MNXM89689 [extracellular space] + 0.25 Nodule_ADP [cytosol] + 0.25 Nodule_MNXM1 [cytosol] + 0.25 Nodule_MNXM9 [cytosol]

370. EXCT_rev_MNXM89689[e]
   Bacteroid_MNXM89689 [extracellular space] + 0.25 Nodule_ATP [cytosol] -> 0.25 Nodule_ADP [cytosol] + 0.25 Nodule_MNXM1 [cytosol] + Nodule_MNXM89689 [cytosol] + 0.25 Nodule_MNXM9 [cytosol]

371. Nodule_R_CO2_pc
   Nodule_MNXM13 [compartment p] <-> Nodule_MNXM13 [cytosol]

372. EXCT_for_MNXM13[e]
   Nodule_MNXM13 [cytosol] -> Bacteroid_MNXM13 [extracellular space]

373. Bacteroid_CO2t
   Bacteroid_MNXM13 [extracellular space] <-> Bacteroid_co2 [cytosol]

374. EXCT_rev_MNXM13[e]
   Bacteroid_MNXM13 [extracellular space] -> Nodule_MNXM13 [cytosol]

375. Nodule_R_H2O_mc
   Nodule_MNXM2 [mitochondrion] <-> Nodule_MNXM2 [cytosol]

376. Nodule_R_H2O_pc
   Nodule_MNXM2 [compartment p] <-> Nodule_MNXM2 [cytosol]

377. Nodule_R_H2O_xc
   Nodule_MNXM2 [compartment x] <-> Nodule_MNXM2 [cytosol]

378. EXCT_for_MNXM2[e]
   Nodule_MNXM2 [cytosol] -> Bacteroid_MNXM2 [extracellular space]

379. Bacteroid_H2Ot
   Bacteroid_MNXM2 [extracellular space] <-> Bacteroid_h2o [cytosol]

380. Bacteroid_MALTabc
   Bacteroid_MNXM165 [extracellular space] + Bacteroid_atp [cytosol] + Bacteroid_h2o [cytosol] -> Bacteroid_adp [cytosol] + Bacteroid_h [cytosol] + Bacteroid_malt [cytosol] + Bacteroid_pi [cytosol]
   Genes: Bacteroid_blr3917

381. Bacteroid_SULabc
   Bacteroid_MNXM58 [extracellular space] + Bacteroid_atp [cytosol] + Bacteroid_h2o [cytosol] -> Bacteroid_adp [cytosol] + Bacteroid_h [cytosol] + Bacteroid_pi [cytosol] + Bacteroid_so4 [cytosol]
   Genes: Bacteroid_blr1482 and Bacteroid_blr1483 and Bacteroid_blr1484 and Bacteroid_blr1485

382. Bacteroid_MOBDabc
   Bacteroid_MNXM1026 [extracellular space] + Bacteroid_atp [cytosol] + Bacteroid_h2o [cytosol] -> Bacteroid_adp [cytosol] + Bacteroid_h [cytosol] + Bacteroid_mobd [cytosol] + Bacteroid_pi [cytosol]

383. Bacteroid_rxnGFTPcpd00919
   Bacteroid_MNXM722779 [extracellular space] + Bacteroid_atp [cytosol] + Bacteroid_h2o [cytosol] -> Bacteroid_adp [cytosol] + Bacteroid_h [cytosol] + Bacteroid_hcit [cytosol] + Bacteroid_pi [cytosol]

384. EXCT_rev_MNXM2[e]
   Bacteroid_MNXM2 [extracellular space] -> Nodule_MNXM2 [cytosol]

385. Nodule_R_O2_mc
   Nodule_MNXM4 [mitochondrion] <-> Nodule_MNXM4 [cytosol]

386. Nodule_R_O2_xc
   Nodule_MNXM4 [compartment x] <-> Nodule_MNXM4 [cytosol]

387. EXCT_for_MNXM4[e]
   Nodule_MNXM4 [cytosol] -> Bacteroid_MNXM4 [extracellular space]

388. Bacteroid_O2t
   Bacteroid_MNXM4 [extracellular space] <-> Bacteroid_o2 [cytosol]

389. EXCT_rev_MNXM4[e]
   Bacteroid_MNXM4 [extracellular space] -> Nodule_MNXM4 [cytosol]

390. Bacteroid_FDXOXt
   Bacteroid_MNXM178 [extracellular space] <-> Bacteroid_fdxox [cytosol]

391. Bacteroid_FDXRDt
   Bacteroid_MNXM169 [extracellular space] <-> Bacteroid_fdxrd [cytosol]

392. Leave_R_ORNITHINE_CITRULLINE_pc
   Leave_L-CITRULLINE [cytosol] + Leave_L-ORNITHINE [compartment p] <-> Leave_L-CITRULLINE [compartment p] + Leave_L-ORNITHINE [cytosol]

393. Leave_R_L-CITRULLINE_pc
   0.25 Leave_ATP [cytosol] + Leave_L-CITRULLINE [compartment p] -> 0.25 Leave_ADP [cytosol] + Leave_L-CITRULLINE [cytosol] + 0.25 Leave_PROTON [cytosol] + 0.25 Leave_Pi [cytosol]

394. Leave_R_L-CITRULLINE_cp
   0.25 Leave_ATP [cytosol] + Leave_L-CITRULLINE [cytosol] -> 0.25 Leave_ADP [cytosol] + Leave_L-CITRULLINE [compartment p] + 0.25 Leave_PROTON [cytosol] + 0.25 Leave_Pi [cytosol]

395. Bacteroid_H2O2t
   Bacteroid_MNXM22 [extracellular space] <-> Bacteroid_h2o2 [cytosol]

396. Bacteroid_H2t
   Bacteroid_MNXM195 [extracellular space] <-> Bacteroid_h2 [cytosol]

397. Bacteroid_N2t
   Bacteroid_n2 [extracellular space] <-> Bacteroid_n2 [cytosol]

398. EXCT_for_MNXM10881[e]
   Nodule_MNXM10881 [cytosol] -> Bacteroid_MNXM10881 [extracellular space]

399. EXCT_rev_MNXM10881[e]
   Bacteroid_MNXM10881 [extracellular space] -> Nodule_MNXM10881 [cytosol]

400. EXCT_for_MNXM370[e]
   0.25 Nodule_ATP [cytosol] + Nodule_MNXM370 [cytosol] -> Bacteroid_MNXM370 [extracellular space] + 0.25 Nodule_ADP [cytosol] + 0.25 Nodule_MNXM1 [cytosol] + 0.25 Nodule_MNXM9 [cytosol]

401. EXCT_rev_MNXM370[e]
   Bacteroid_MNXM370 [extracellular space] + 0.25 Nodule_ATP [cytosol] -> 0.25 Nodule_ADP [cytosol] + 0.25 Nodule_MNXM1 [cytosol] + Nodule_MNXM370 [cytosol] + 0.25 Nodule_MNXM9 [cytosol]

402. EXCT_for_MNXM29[e]
   0.25 Nodule_ATP [cytosol] + Nodule_MNXM29 [cytosol] -> Bacteroid_MNXM29 [extracellular space] + 0.25 Nodule_ADP [cytosol] + 0.25 Nodule_MNXM1 [cytosol] + 0.25 Nodule_MNXM9 [cytosol]

403. EXCT_rev_MNXM29[e]
   Bacteroid_MNXM29 [extracellular space] + 0.25 Nodule_ATP [cytosol] -> 0.25 Nodule_ADP [cytosol] + 0.25 Nodule_MNXM1 [cytosol] + Nodule_MNXM29 [cytosol] + 0.25 Nodule_MNXM9 [cytosol]

404. Nodule_R_GLY_cx
   0.25 Nodule_ATP [cytosol] + Nodule_MNXM29 [cytosol] -> 0.25 Nodule_ADP [cytosol] + 0.25 Nodule_MNXM1 [cytosol] + Nodule_MNXM29 [compartment x] + 0.25 Nodule_MNXM9 [cytosol]

405. EXCT_for_MNXM89612[e]
   0.25 Nodule_ATP [cytosol] + Nodule_MNXM89612 [cytosol] -> Bacteroid_MNXM89612 [extracellular space] + 0.25 Nodule_ADP [cytosol] + 0.25 Nodule_MNXM1 [cytosol] + 0.25 Nodule_MNXM9 [cytosol]

406. EXCT_rev_MNXM89612[e]
   Bacteroid_MNXM89612 [extracellular space] + 0.25 Nodule_ATP [cytosol] -> 0.25 Nodule_ADP [cytosol] + 0.25 Nodule_MNXM1 [cytosol] + Nodule_MNXM89612 [cytosol] + 0.25 Nodule_MNXM9 [cytosol]

407. EXCT_for_MNXM57[e]
   0.25 Nodule_ATP [cytosol] + Nodule_MNXM57 [cytosol] -> Bacteroid_MNXM57 [extracellular space] + 0.25 Nodule_ADP [cytosol] + 0.25 Nodule_MNXM1 [cytosol] + 0.25 Nodule_MNXM9 [cytosol]

408. EXCT_rev_MNXM57[e]
   Bacteroid_MNXM57 [extracellular space] + 0.25 Nodule_ATP [cytosol] -> 0.25 Nodule_ADP [cytosol] + 0.25 Nodule_MNXM1 [cytosol] + Nodule_MNXM57 [cytosol] + 0.25 Nodule_MNXM9 [cytosol]

409. EXCT_for_MNXM259[e]
   0.25 Nodule_ATP [cytosol] + Nodule_MNXM259 [cytosol] -> Bacteroid_MNXM259 [extracellular space] + 0.25 Nodule_ADP [cytosol] + 0.25 Nodule_MNXM1 [cytosol] + 0.25 Nodule_MNXM9 [cytosol]

410. EXCT_rev_MNXM259[e]
   Bacteroid_MNXM259 [extracellular space] + 0.25 Nodule_ATP [cytosol] -> 0.25 Nodule_ADP [cytosol] + 0.25 Nodule_MNXM1 [cytosol] + Nodule_MNXM259 [cytosol] + 0.25 Nodule_MNXM9 [cytosol]

411. EXCT_for_MNXM195[e]
   Nodule_MNXM195 [cytosol] -> Bacteroid_MNXM195 [extracellular space]

412. EXCT_rev_MNXM195[e]
   Bacteroid_MNXM195 [extracellular space] -> Nodule_MNXM195 [cytosol]

413. EXCT_for_MNXM22[e]
   0.25 Nodule_ATP [cytosol] + Nodule_MNXM22 [cytosol] -> Bacteroid_MNXM22 [extracellular space] + 0.25 Nodule_ADP [cytosol] + 0.25 Nodule_MNXM1 [cytosol] + 0.25 Nodule_MNXM9 [cytosol]

414. EXCT_rev_MNXM22[e]
   Bacteroid_MNXM22 [extracellular space] + 0.25 Nodule_ATP [cytosol] -> 0.25 Nodule_ADP [cytosol] + 0.25 Nodule_MNXM1 [cytosol] + Nodule_MNXM22 [cytosol] + 0.25 Nodule_MNXM9 [cytosol]

415. EXCT_for_MNXM60[e]
   0.25 Nodule_ATP [cytosol] + Nodule_MNXM60 [cytosol] -> Bacteroid_MNXM60 [extracellular space] + 0.25 Nodule_ADP [cytosol] + 0.25 Nodule_MNXM1 [cytosol] + 0.25 Nodule_MNXM9 [cytosol]

416. EXCT_rev_MNXM60[e]
   Bacteroid_MNXM60 [extracellular space] + 0.25 Nodule_ATP [cytosol] -> 0.25 Nodule_ADP [cytosol] + 0.25 Nodule_MNXM1 [cytosol] + Nodule_MNXM60 [cytosol] + 0.25 Nodule_MNXM9 [cytosol]

417. EXCT_for_MNXM231[e]
   0.25 Nodule_ATP [cytosol] + Nodule_MNXM231 [cytosol] -> Bacteroid_MNXM231 [extracellular space] + 0.25 Nodule_ADP [cytosol] + 0.25 Nodule_MNXM1 [cytosol] + 0.25 Nodule_MNXM9 [cytosol]

418. EXCT_rev_MNXM231[e]
   Bacteroid_MNXM231 [extracellular space] + 0.25 Nodule_ATP [cytosol] -> 0.25 Nodule_ADP [cytosol] + 0.25 Nodule_MNXM1 [cytosol] + Nodule_MNXM231 [cytosol] + 0.25 Nodule_MNXM9 [cytosol]

419. EXCT_for_MNXM140[e]
   0.25 Nodule_ATP [cytosol] + Nodule_MNXM140 [cytosol] -> Bacteroid_MNXM140 [extracellular space] + 0.25 Nodule_ADP [cytosol] + 0.25 Nodule_MNXM1 [cytosol] + 0.25 Nodule_MNXM9 [cytosol]

420. EXCT_rev_MNXM140[e]
   Bacteroid_MNXM140 [extracellular space] + 0.25 Nodule_ATP [cytosol] -> 0.25 Nodule_ADP [cytosol] + Nodule_MNXM140 [cytosol] + 0.25 Nodule_MNXM1 [cytosol] + 0.25 Nodule_MNXM9 [cytosol]

421. EXCT_for_MNXM477[e]
   0.25 Nodule_ATP [cytosol] + Nodule_MNXM477 [cytosol] -> Bacteroid_MNXM477 [extracellular space] + 0.25 Nodule_ADP [cytosol] + 0.25 Nodule_MNXM1 [cytosol] + 0.25 Nodule_MNXM9 [cytosol]

422. EXCT_rev_MNXM477[e]
   Bacteroid_MNXM477 [extracellular space] + 0.25 Nodule_ATP [cytosol] -> 0.25 Nodule_ADP [cytosol] + 0.25 Nodule_MNXM1 [cytosol] + Nodule_MNXM477 [cytosol] + 0.25 Nodule_MNXM9 [cytosol]

423. EXCT_for_MNXM165[e]
   0.25 Nodule_ATP [cytosol] + Nodule_MNXM165 [cytosol] -> Bacteroid_MNXM165 [extracellular space] + 0.25 Nodule_ADP [cytosol] + 0.25 Nodule_MNXM1 [cytosol] + 0.25 Nodule_MNXM9 [cytosol]

424. EXCT_rev_MNXM165[e]
   Bacteroid_MNXM165 [extracellular space] + 0.25 Nodule_ATP [cytosol] -> 0.25 Nodule_ADP [cytosol] + Nodule_MNXM165 [cytosol] + 0.25 Nodule_MNXM1 [cytosol] + 0.25 Nodule_MNXM9 [cytosol]

425. EXCT_for_MNXM182[e]
   0.25 Nodule_ATP [cytosol] + Nodule_MNXM182 [cytosol] -> Bacteroid_MNXM182 [extracellular space] + 0.25 Nodule_ADP [cytosol] + 0.25 Nodule_MNXM1 [cytosol] + 0.25 Nodule_MNXM9 [cytosol]

426. EXCT_rev_MNXM182[e]
   Bacteroid_MNXM182 [extracellular space] + 0.25 Nodule_ATP [cytosol] -> 0.25 Nodule_ADP [cytosol] + Nodule_MNXM182 [cytosol] + 0.25 Nodule_MNXM1 [cytosol] + 0.25 Nodule_MNXM9 [cytosol]

427. EXCT_for_MNXM721[e]
   0.25 Nodule_ATP [cytosol] + Nodule_MNXM721 [cytosol] -> Bacteroid_MNXM721 [extracellular space] + 0.25 Nodule_ADP [cytosol] + 0.25 Nodule_MNXM1 [cytosol] + 0.25 Nodule_MNXM9 [cytosol]

428. EXCT_rev_MNXM721[e]
   Bacteroid_MNXM721 [extracellular space] + 0.25 Nodule_ATP [cytosol] -> 0.25 Nodule_ADP [cytosol] + 0.25 Nodule_MNXM1 [cytosol] + Nodule_MNXM721 [cytosol] + 0.25 Nodule_MNXM9 [cytosol]

429. EXCT_for_MNXM157[e]
   0.25 Nodule_ATP [cytosol] + Nodule_MNXM157 [cytosol] -> Bacteroid_MNXM157 [extracellular space] + 0.25 Nodule_ADP [cytosol] + 0.25 Nodule_MNXM1 [cytosol] + 0.25 Nodule_MNXM9 [cytosol]

430. EXCT_rev_MNXM157[e]
   Bacteroid_MNXM157 [extracellular space] + 0.25 Nodule_ATP [cytosol] -> 0.25 Nodule_ADP [cytosol] + Nodule_MNXM157 [cytosol] + 0.25 Nodule_MNXM1 [cytosol] + 0.25 Nodule_MNXM9 [cytosol]

431. EXCT_for_MNXM61[e]
   0.25 Nodule_ATP [cytosol] + Nodule_MNXM61 [cytosol] -> Bacteroid_MNXM61 [extracellular space] + 0.25 Nodule_ADP [cytosol] + 0.25 Nodule_MNXM1 [cytosol] + 0.25 Nodule_MNXM9 [cytosol]

432. EXCT_rev_MNXM61[e]
   Bacteroid_MNXM61 [extracellular space] + 0.25 Nodule_ATP [cytosol] -> 0.25 Nodule_ADP [cytosol] + 0.25 Nodule_MNXM1 [cytosol] + Nodule_MNXM61 [cytosol] + 0.25 Nodule_MNXM9 [cytosol]

433. EXCT_for_MNXM228[e]
   0.25 Nodule_ATP [cytosol] + Nodule_MNXM228 [cytosol] -> Bacteroid_MNXM228 [extracellular space] + 0.25 Nodule_ADP [cytosol] + 0.25 Nodule_MNXM1 [cytosol] + 0.25 Nodule_MNXM9 [cytosol]

434. EXCT_rev_MNXM228[e]
   Bacteroid_MNXM228 [extracellular space] + 0.25 Nodule_ATP [cytosol] -> 0.25 Nodule_ADP [cytosol] + 0.25 Nodule_MNXM1 [cytosol] + Nodule_MNXM228 [cytosol] + 0.25 Nodule_MNXM9 [cytosol]

435. EXCT_for_MNXM107[e]
   Nodule_MNXM107 [cytosol] -> Bacteroid_MNXM107 [extracellular space]

436. EXCT_rev_MNXM107[e]
   Bacteroid_MNXM107 [extracellular space] -> Nodule_MNXM107 [cytosol]

437. EXCT_for_MNXM207[e]
   0.25 Nodule_ATP [cytosol] + Nodule_MNXM207 [cytosol] -> Bacteroid_MNXM207 [extracellular space] + 0.25 Nodule_ADP [cytosol] + 0.25 Nodule_MNXM1 [cytosol] + 0.25 Nodule_MNXM9 [cytosol]

438. EXCT_rev_MNXM207[e]
   Bacteroid_MNXM207 [extracellular space] + 0.25 Nodule_ATP [cytosol] -> 0.25 Nodule_ADP [cytosol] + 0.25 Nodule_MNXM1 [cytosol] + Nodule_MNXM207 [cytosol] + 0.25 Nodule_MNXM9 [cytosol]

439. EXCT_for_MNXM97[e]
   0.25 Nodule_ATP [cytosol] + Nodule_MNXM97 [cytosol] -> Bacteroid_MNXM97 [extracellular space] + 0.25 Nodule_ADP [cytosol] + 0.25 Nodule_MNXM1 [cytosol] + 0.25 Nodule_MNXM9 [cytosol]

440. EXCT_rev_MNXM97[e]
   Bacteroid_MNXM97 [extracellular space] + 0.25 Nodule_ATP [cytosol] -> 0.25 Nodule_ADP [cytosol] + 0.25 Nodule_MNXM1 [cytosol] + Nodule_MNXM97 [cytosol] + 0.25 Nodule_MNXM9 [cytosol]

441. EXCT_for_MNXM249[e]
   0.25 Nodule_ATP [cytosol] + Nodule_MNXM249 [cytosol] -> Bacteroid_MNXM249 [extracellular space] + 0.25 Nodule_ADP [cytosol] + 0.25 Nodule_MNXM1 [cytosol] + 0.25 Nodule_MNXM9 [cytosol]

442. EXCT_rev_MNXM249[e]
   Bacteroid_MNXM249 [extracellular space] + 0.25 Nodule_ATP [cytosol] -> 0.25 Nodule_ADP [cytosol] + 0.25 Nodule_MNXM1 [cytosol] + Nodule_MNXM249 [cytosol] + 0.25 Nodule_MNXM9 [cytosol]

443. EXCT_for_MNXM118[e]
   0.25 Nodule_ATP [cytosol] + Nodule_MNXM118 [cytosol] -> Bacteroid_MNXM118 [extracellular space] + 0.25 Nodule_ADP [cytosol] + 0.25 Nodule_MNXM1 [cytosol] + 0.25 Nodule_MNXM9 [cytosol]

444. EXCT_rev_MNXM118[e]
   Bacteroid_MNXM118 [extracellular space] + 0.25 Nodule_ATP [cytosol] -> 0.25 Nodule_ADP [cytosol] + Nodule_MNXM118 [cytosol] + 0.25 Nodule_MNXM1 [cytosol] + 0.25 Nodule_MNXM9 [cytosol]

445. EXCT_for_MNXM23[e]
   0.25 Nodule_ATP [cytosol] + Nodule_MNXM23 [cytosol] -> Bacteroid_MNXM23 [extracellular space] + 0.25 Nodule_ADP [cytosol] + 0.25 Nodule_MNXM1 [cytosol] + 0.25 Nodule_MNXM9 [cytosol]

446. EXCT_rev_MNXM23[e]
   Bacteroid_MNXM23 [extracellular space] + 0.25 Nodule_ATP [cytosol] -> 0.25 Nodule_ADP [cytosol] + 0.25 Nodule_MNXM1 [cytosol] + Nodule_MNXM23 [cytosol] + 0.25 Nodule_MNXM9 [cytosol]

447. EXCT_for_MNXM242[e]
   0.25 Nodule_ATP [cytosol] + Nodule_MNXM242 [cytosol] -> Bacteroid_MNXM242 [extracellular space] + 0.25 Nodule_ADP [cytosol] + 0.25 Nodule_MNXM1 [cytosol] + 0.25 Nodule_MNXM9 [cytosol]

448. EXCT_rev_MNXM242[e]
   Bacteroid_MNXM242 [extracellular space] + 0.25 Nodule_ATP [cytosol] -> 0.25 Nodule_ADP [cytosol] + 0.25 Nodule_MNXM1 [cytosol] + Nodule_MNXM242 [cytosol] + 0.25 Nodule_MNXM9 [cytosol]

449. EXCT_for_MNXM53[e]
   0.25 Nodule_ATP [cytosol] + Nodule_MNXM53 [cytosol] -> Bacteroid_MNXM53 [extracellular space] + 0.25 Nodule_ADP [cytosol] + 0.25 Nodule_MNXM1 [cytosol] + 0.25 Nodule_MNXM9 [cytosol]

450. EXCT_rev_MNXM53[e]
   Bacteroid_MNXM53 [extracellular space] + 0.25 Nodule_ATP [cytosol] -> 0.25 Nodule_ADP [cytosol] + 0.25 Nodule_MNXM1 [cytosol] + Nodule_MNXM53 [cytosol] + 0.25 Nodule_MNXM9 [cytosol]

451. EXCT_for_MNXM602[e]
   0.25 Nodule_ATP [cytosol] + Nodule_MNXM602 [cytosol] -> Bacteroid_MNXM602 [extracellular space] + 0.25 Nodule_ADP [cytosol] + 0.25 Nodule_MNXM1 [cytosol] + 0.25 Nodule_MNXM9 [cytosol]

452. EXCT_rev_MNXM602[e]
   Bacteroid_MNXM602 [extracellular space] + 0.25 Nodule_ATP [cytosol] -> 0.25 Nodule_ADP [cytosol] + 0.25 Nodule_MNXM1 [cytosol] + Nodule_MNXM602 [cytosol] + 0.25 Nodule_MNXM9 [cytosol]

453. EXCT_for_MNXM58[e]
   0.25 Nodule_ATP [cytosol] + Nodule_MNXM58 [cytosol] -> Bacteroid_MNXM58 [extracellular space] + 0.25 Nodule_ADP [cytosol] + 0.25 Nodule_MNXM1 [cytosol] + 0.25 Nodule_MNXM9 [cytosol]

454. EXCT_rev_MNXM58[e]
   Bacteroid_MNXM58 [extracellular space] + 0.25 Nodule_ATP [cytosol] -> 0.25 Nodule_ADP [cytosol] + 0.25 Nodule_MNXM1 [cytosol] + Nodule_MNXM58 [cytosol] + 0.25 Nodule_MNXM9 [cytosol]

455. EXCT_for_MNXM167[e]
   0.25 Nodule_ATP [cytosol] + Nodule_MNXM167 [cytosol] -> Bacteroid_MNXM167 [extracellular space] + 0.25 Nodule_ADP [cytosol] + 0.25 Nodule_MNXM1 [cytosol] + 0.25 Nodule_MNXM9 [cytosol]

456. EXCT_rev_MNXM167[e]
   Bacteroid_MNXM167 [extracellular space] + 0.25 Nodule_ATP [cytosol] -> 0.25 Nodule_ADP [cytosol] + Nodule_MNXM167 [cytosol] + 0.25 Nodule_MNXM1 [cytosol] + 0.25 Nodule_MNXM9 [cytosol]

457. EXCT_for_MNXM198[e]
   0.25 Nodule_ATP [cytosol] + Nodule_MNXM198 [cytosol] -> Bacteroid_MNXM198 [extracellular space] + 0.25 Nodule_ADP [cytosol] + 0.25 Nodule_MNXM1 [cytosol] + 0.25 Nodule_MNXM9 [cytosol]

458. EXCT_rev_MNXM198[e]
   Bacteroid_MNXM198 [extracellular space] + 0.25 Nodule_ATP [cytosol] -> 0.25 Nodule_ADP [cytosol] + Nodule_MNXM198 [cytosol] + 0.25 Nodule_MNXM1 [cytosol] + 0.25 Nodule_MNXM9 [cytosol]

459. EXCT_for_MNXM94[e]
   0.25 Nodule_ATP [cytosol] + Nodule_MNXM94 [cytosol] -> Bacteroid_MNXM94 [extracellular space] + 0.25 Nodule_ADP [cytosol] + 0.25 Nodule_MNXM1 [cytosol] + 0.25 Nodule_MNXM9 [cytosol]

460. EXCT_rev_MNXM94[e]
   Bacteroid_MNXM94 [extracellular space] + 0.25 Nodule_ATP [cytosol] -> 0.25 Nodule_ADP [cytosol] + 0.25 Nodule_MNXM1 [cytosol] + Nodule_MNXM94 [cytosol] + 0.25 Nodule_MNXM9 [cytosol]

461. EXCT_for_MNXM323[e]
   0.25 Nodule_ATP [cytosol] + Nodule_MNXM323 [cytosol] -> Bacteroid_MNXM323 [extracellular space] + 0.25 Nodule_ADP [cytosol] + 0.25 Nodule_MNXM1 [cytosol] + 0.25 Nodule_MNXM9 [cytosol]

462. EXCT_rev_MNXM323[e]
   Bacteroid_MNXM323 [extracellular space] + 0.25 Nodule_ATP [cytosol] -> 0.25 Nodule_ADP [cytosol] + 0.25 Nodule_MNXM1 [cytosol] + Nodule_MNXM323 [cytosol] + 0.25 Nodule_MNXM9 [cytosol]

463. EXCT_for_MNXM76[e]
   0.25 Nodule_ATP [cytosol] + Nodule_MNXM76 [cytosol] -> Bacteroid_MNXM76 [extracellular space] + 0.25 Nodule_ADP [cytosol] + 0.25 Nodule_MNXM1 [cytosol] + 0.25 Nodule_MNXM9 [cytosol]

464. EXCT_rev_MNXM76[e]
   Bacteroid_MNXM76 [extracellular space] + 0.25 Nodule_ATP [cytosol] -> 0.25 Nodule_ADP [cytosol] + 0.25 Nodule_MNXM1 [cytosol] + Nodule_MNXM76 [cytosol] + 0.25 Nodule_MNXM9 [cytosol]

465. EXCT_for_MNXM158[e]
   0.25 Nodule_ATP [cytosol] + Nodule_MNXM158 [cytosol] -> Bacteroid_MNXM158 [extracellular space] + 0.25 Nodule_ADP [cytosol] + 0.25 Nodule_MNXM1 [cytosol] + 0.25 Nodule_MNXM9 [cytosol]

466. EXCT_rev_MNXM158[e]
   Bacteroid_MNXM158 [extracellular space] + 0.25 Nodule_ATP [cytosol] -> 0.25 Nodule_ADP [cytosol] + Nodule_MNXM158 [cytosol] + 0.25 Nodule_MNXM1 [cytosol] + 0.25 Nodule_MNXM9 [cytosol]

467. EXCT_for_MNXM117[e]
   0.25 Nodule_ATP [cytosol] + Nodule_MNXM117 [cytosol] -> Bacteroid_MNXM117 [extracellular space] + 0.25 Nodule_ADP [cytosol] + 0.25 Nodule_MNXM1 [cytosol] + 0.25 Nodule_MNXM9 [cytosol]

468. EXCT_rev_MNXM117[e]
   Bacteroid_MNXM117 [extracellular space] + 0.25 Nodule_ATP [cytosol] -> 0.25 Nodule_ADP [cytosol] + Nodule_MNXM117 [cytosol] + 0.25 Nodule_MNXM1 [cytosol] + 0.25 Nodule_MNXM9 [cytosol]

469. EXCT_for_MNXM199[e]
   0.25 Nodule_ATP [cytosol] + Nodule_MNXM199 [cytosol] -> Bacteroid_MNXM199 [extracellular space] + 0.25 Nodule_ADP [cytosol] + 0.25 Nodule_MNXM1 [cytosol] + 0.25 Nodule_MNXM9 [cytosol]

470. EXCT_rev_MNXM199[e]
   Bacteroid_MNXM199 [extracellular space] + 0.25 Nodule_ATP [cytosol] -> 0.25 Nodule_ADP [cytosol] + Nodule_MNXM199 [cytosol] + 0.25 Nodule_MNXM1 [cytosol] + 0.25 Nodule_MNXM9 [cytosol]

471. EXCT_for_MNXM174[e]
   0.25 Nodule_ATP [cytosol] + Nodule_MNXM174 [cytosol] -> Bacteroid_MNXM174 [extracellular space] + 0.25 Nodule_ADP [cytosol] + 0.25 Nodule_MNXM1 [cytosol] + 0.25 Nodule_MNXM9 [cytosol]

472. EXCT_rev_MNXM174[e]
   Bacteroid_MNXM174 [extracellular space] + 0.25 Nodule_ATP [cytosol] -> 0.25 Nodule_ADP [cytosol] + Nodule_MNXM174 [cytosol] + 0.25 Nodule_MNXM1 [cytosol] + 0.25 Nodule_MNXM9 [cytosol]

473. EXCT_for_MNXM348[e]
   0.25 Nodule_ATP [cytosol] + Nodule_MNXM348 [cytosol] -> Bacteroid_MNXM348 [extracellular space] + 0.25 Nodule_ADP [cytosol] + 0.25 Nodule_MNXM1 [cytosol] + 0.25 Nodule_MNXM9 [cytosol]

474. EXCT_rev_MNXM348[e]
   Bacteroid_MNXM348 [extracellular space] + 0.25 Nodule_ATP [cytosol] -> 0.25 Nodule_ADP [cytosol] + 0.25 Nodule_MNXM1 [cytosol] + Nodule_MNXM348 [cytosol] + 0.25 Nodule_MNXM9 [cytosol]

475. EXCT_for_MNXM1026[e]
   0.25 Nodule_ATP [cytosol] + Nodule_MNXM1026 [cytosol] -> Bacteroid_MNXM1026 [extracellular space] + 0.25 Nodule_ADP [cytosol] + 0.25 Nodule_MNXM1 [cytosol] + 0.25 Nodule_MNXM9 [cytosol]

476. EXCT_rev_MNXM1026[e]
   Bacteroid_MNXM1026 [extracellular space] + 0.25 Nodule_ATP [cytosol] -> 0.25 Nodule_ADP [cytosol] + Nodule_MNXM1026 [cytosol] + 0.25 Nodule_MNXM1 [cytosol] + 0.25 Nodule_MNXM9 [cytosol]

477. EXCT_for_MNXM722779[e]
   0.25 Nodule_ATP [cytosol] + Nodule_MNXM722779 [cytosol] -> Bacteroid_MNXM722779 [extracellular space] + 0.25 Nodule_ADP [cytosol] + 0.25 Nodule_MNXM1 [cytosol] + 0.25 Nodule_MNXM9 [cytosol]

478. EXCT_rev_MNXM722779[e]
   Bacteroid_MNXM722779 [extracellular space] + 0.25 Nodule_ATP [cytosol] -> 0.25 Nodule_ADP [cytosol] + 0.25 Nodule_MNXM1 [cytosol] + Nodule_MNXM722779 [cytosol] + 0.25 Nodule_MNXM9 [cytosol]

479. EXCT_rev_MNXM724[e]
   Bacteroid_n2 [extracellular space] -> Nodule_MNXM724 [cytosol]

480. EXCT_for_MNXM724[e]
   Nodule_MNXM724 [cytosol] -> Bacteroid_n2 [extracellular space]

481. Leave_R_GLY_cp
   0.25 Leave_ATP [cytosol] + Leave_GLY [cytosol] -> 0.25 Leave_ADP [cytosol] + Leave_GLY [compartment p] + 0.25 Leave_PROTON [cytosol] + 0.25 Leave_Pi [cytosol]

482. Leave_R_GLY_pc
   0.25 Leave_ATP [cytosol] + Leave_GLY [compartment p] -> 0.25 Leave_ADP [cytosol] + Leave_GLY [cytosol] + 0.25 Leave_PROTON [cytosol] + 0.25 Leave_Pi [cytosol]

483. Leave_R_GLY_cx
   0.25 Leave_ATP [cytosol] + Leave_GLY [cytosol] -> 0.25 Leave_ADP [cytosol] + Leave_GLY [compartment x] + 0.25 Leave_PROTON [cytosol] + 0.25 Leave_Pi [cytosol]

484. Leave_R_GLY_xc
   0.25 Leave_ATP [cytosol] + Leave_GLY [compartment x] -> 0.25 Leave_ADP [cytosol] + Leave_GLY [cytosol] + 0.25 Leave_PROTON [cytosol] + 0.25 Leave_Pi [cytosol]

485. Leave_R_Glycolate_cp
   0.25 Leave_ATP [cytosol] + Leave_GLYCOLLATE [cytosol] -> 0.25 Leave_ADP [cytosol] + Leave_GLYCOLLATE [compartment p] + 0.25 Leave_PROTON [cytosol] + 0.25 Leave_Pi [cytosol]

486. Leave_R_Glycolate_pc
   0.25 Leave_ATP [cytosol] + Leave_GLYCOLLATE [compartment p] -> 0.25 Leave_ADP [cytosol] + Leave_GLYCOLLATE [cytosol] + 0.25 Leave_PROTON [cytosol] + 0.25 Leave_Pi [cytosol]

487. Leave_R_Glycolate_cx
   0.25 Leave_ATP [cytosol] + Leave_GLYCOLLATE [cytosol] -> 0.25 Leave_ADP [cytosol] + Leave_GLYCOLLATE [compartment x] + 0.25 Leave_PROTON [cytosol] + 0.25 Leave_Pi [cytosol]

488. Leave_R_Glycolate_xc
   0.25 Leave_ATP [cytosol] + Leave_GLYCOLLATE [compartment x] -> 0.25 Leave_ADP [cytosol] + Leave_GLYCOLLATE [cytosol] + 0.25 Leave_PROTON [cytosol] + 0.25 Leave_Pi [cytosol]

489. Leave_R_HIS_cp
   0.25 Leave_ATP [cytosol] + Leave_HIS [cytosol] -> 0.25 Leave_ADP [cytosol] + Leave_HIS [compartment p] + 0.25 Leave_PROTON [cytosol] + 0.25 Leave_Pi [cytosol]

490. Leave_R_HIS_pc
   0.25 Leave_ATP [cytosol] + Leave_HIS [compartment p] -> 0.25 Leave_ADP [cytosol] + Leave_HIS [cytosol] + 0.25 Leave_PROTON [cytosol] + 0.25 Leave_Pi [cytosol]

491. Leave_R_HOMO-CYS_cp
   0.25 Leave_ATP [cytosol] + Leave_HOMO-CYS [cytosol] -> 0.25 Leave_ADP [cytosol] + Leave_HOMO-CYS [compartment p] + 0.25 Leave_PROTON [cytosol] + 0.25 Leave_Pi [cytosol]

492. Leave_R_HOMO-CYS_pc
   0.25 Leave_ATP [cytosol] + Leave_HOMO-CYS [compartment p] -> 0.25 Leave_ADP [cytosol] + Leave_HOMO-CYS [cytosol] + 0.25 Leave_PROTON [cytosol] + 0.25 Leave_Pi [cytosol]

493. Leave_R_HS_cm
   0.25 Leave_ATP [cytosol] + Leave_HS [cytosol] -> 0.25 Leave_ADP [cytosol] + Leave_HS [mitochondrion] + 0.25 Leave_PROTON [cytosol] + 0.25 Leave_Pi [cytosol]

494. Leave_R_HS_mc
   0.25 Leave_ATP [cytosol] + Leave_HS [mitochondrion] -> 0.25 Leave_ADP [cytosol] + Leave_HS [cytosol] + 0.25 Leave_PROTON [cytosol] + 0.25 Leave_Pi [cytosol]

495. Leave_R_HS_cp
   0.25 Leave_ATP [cytosol] + Leave_HS [cytosol] -> 0.25 Leave_ADP [cytosol] + Leave_HS [compartment p] + 0.25 Leave_PROTON [cytosol] + 0.25 Leave_Pi [cytosol]

496. Leave_R_HS_pc
   0.25 Leave_ATP [cytosol] + Leave_HS [compartment p] -> 0.25 Leave_ADP [cytosol] + Leave_HS [cytosol] + 0.25 Leave_PROTON [cytosol] + 0.25 Leave_Pi [cytosol]

497. Leave_R_ILE_cp
   0.25 Leave_ATP [cytosol] + Leave_ILE [cytosol] -> 0.25 Leave_ADP [cytosol] + Leave_ILE [compartment p] + 0.25 Leave_PROTON [cytosol] + 0.25 Leave_Pi [cytosol]

498. Leave_R_ILE_pc
   0.25 Leave_ATP [cytosol] + Leave_ILE [compartment p] -> 0.25 Leave_ADP [cytosol] + Leave_ILE [cytosol] + 0.25 Leave_PROTON [cytosol] + 0.25 Leave_Pi [cytosol]

499. Leave_R_L-ASPARTATE_cp
   0.25 Leave_ATP [cytosol] + Leave_L-ASPARTATE [cytosol] -> 0.25 Leave_ADP [cytosol] + Leave_L-ASPARTATE [compartment p] + 0.25 Leave_PROTON [cytosol] + 0.25 Leave_Pi [cytosol]

500. Leave_R_L-ASPARTATE_pc
   0.25 Leave_ATP [cytosol] + Leave_L-ASPARTATE [compartment p] -> 0.25 Leave_ADP [cytosol] + Leave_L-ASPARTATE [cytosol] + 0.25 Leave_PROTON [cytosol] + 0.25 Leave_Pi [cytosol]

501. Leave_R_L-ASPARTATE_cx
   0.25 Leave_ATP [cytosol] + Leave_L-ASPARTATE [cytosol] -> 0.25 Leave_ADP [cytosol] + Leave_L-ASPARTATE [compartment x] + 0.25 Leave_PROTON [cytosol] + 0.25 Leave_Pi [cytosol]

502. Leave_R_L-ASPARTATE_xc
   0.25 Leave_ATP [cytosol] + Leave_L-ASPARTATE [compartment x] -> 0.25 Leave_ADP [cytosol] + Leave_L-ASPARTATE [cytosol] + 0.25 Leave_PROTON [cytosol] + 0.25 Leave_Pi [cytosol]

503. Leave_R_L-GAMMA-GLUTAMYLCYSTEINE_cp
   0.25 Leave_ATP [cytosol] + Leave_L-GAMMA-GLUTAMYLCYSTEINE [cytosol] -> 0.25 Leave_ADP [cytosol] + Leave_L-GAMMA-GLUTAMYLCYSTEINE [compartment p] + 0.25 Leave_PROTON [cytosol] + 0.25 Leave_Pi [cytosol]

504. Leave_R_L-GAMMA-GLUTAMYLCYSTEINE_pc
   0.25 Leave_ATP [cytosol] + Leave_L-GAMMA-GLUTAMYLCYSTEINE [compartment p] -> 0.25 Leave_ADP [cytosol] + Leave_L-GAMMA-GLUTAMYLCYSTEINE [cytosol] + 0.25 Leave_PROTON [cytosol] + 0.25 Leave_Pi [cytosol]

505. Leave_R_LEU_cp
   0.25 Leave_ATP [cytosol] + Leave_LEU [cytosol] -> 0.25 Leave_ADP [cytosol] + Leave_LEU [compartment p] + 0.25 Leave_PROTON [cytosol] + 0.25 Leave_Pi [cytosol]

506. Leave_R_LEU_pc
   0.25 Leave_ATP [cytosol] + Leave_LEU [compartment p] -> 0.25 Leave_ADP [cytosol] + Leave_LEU [cytosol] + 0.25 Leave_PROTON [cytosol] + 0.25 Leave_Pi [cytosol]

507. Leave_R_LYS_cp
   0.25 Leave_ATP [cytosol] + Leave_LYS [cytosol] -> 0.25 Leave_ADP [cytosol] + Leave_LYS [compartment p] + 0.25 Leave_PROTON [cytosol] + 0.25 Leave_Pi [cytosol]

508. Leave_R_LYS_pc
   0.25 Leave_ATP [cytosol] + Leave_LYS [compartment p] -> 0.25 Leave_ADP [cytosol] + Leave_LYS [cytosol] + 0.25 Leave_PROTON [cytosol] + 0.25 Leave_Pi [cytosol]

509. Leave_R_Linoleate_cp
   0.25 Leave_ATP [cytosol] + Leave_LINOLEIC_ACID [cytosol] -> 0.25 Leave_ADP [cytosol] + Leave_LINOLEIC_ACID [compartment p] + 0.25 Leave_PROTON [cytosol] + 0.25 Leave_Pi [cytosol]

510. Leave_R_Linoleate_pc
   0.25 Leave_ATP [cytosol] + Leave_LINOLEIC_ACID [compartment p] -> 0.25 Leave_ADP [cytosol] + Leave_LINOLEIC_ACID [cytosol] + 0.25 Leave_PROTON [cytosol] + 0.25 Leave_Pi [cytosol]

511. Leave_R_MALTOSE_cp
   0.25 Leave_ATP [cytosol] + Leave_MALTOSE [cytosol] -> 0.25 Leave_ADP [cytosol] + Leave_MALTOSE [compartment p] + 0.25 Leave_PROTON [mitochondrion] + 0.25 Leave_Pi [mitochondrion]

512. Leave_R_MALTOSE_pc
   0.25 Leave_ATP [cytosol] + Leave_MALTOSE [compartment p] -> 0.25 Leave_ADP [cytosol] + 0.25 Leave_PROTON [mitochondrion] + 0.25 Leave_Pi [mitochondrion] + Leave_MALTOSE [cytosol]

513. Leave_R_METHYLENE-THF_cm
   0.25 Leave_ATP [cytosol] + Leave_METHYLENE-THF [cytosol] -> 0.25 Leave_ADP [cytosol] + Leave_METHYLENE-THF [mitochondrion] + 0.25 Leave_PROTON [cytosol] + 0.25 Leave_Pi [cytosol]

514. Leave_R_METHYLENE-THF_mc
   0.25 Leave_ATP [cytosol] + Leave_METHYLENE-THF [mitochondrion] -> 0.25 Leave_ADP [cytosol] + Leave_METHYLENE-THF [cytosol] + 0.25 Leave_PROTON [cytosol] + 0.25 Leave_Pi [cytosol]

515. Leave_R_METHYLENE-THF_cp
   0.25 Leave_ATP [cytosol] + Leave_METHYLENE-THF [cytosol] -> 0.25 Leave_ADP [cytosol] + Leave_METHYLENE-THF [compartment p] + 0.25 Leave_PROTON [cytosol] + 0.25 Leave_Pi [cytosol]

516. Leave_R_METHYLENE-THF_pc
   0.25 Leave_ATP [cytosol] + Leave_METHYLENE-THF [compartment p] -> 0.25 Leave_ADP [cytosol] + Leave_METHYLENE-THF [cytosol] + 0.25 Leave_PROTON [cytosol] + 0.25 Leave_Pi [cytosol]